Reactions with no subsystem in Lachnospira eligens (part 3 of 3)
Subsystem of Eubacterium_eligens (ChildrenGutMicrobialGEMs), a genome-scale metabolic model of Lachnospira eligens. It holds 422 reactions.

253. 10-Formyltetrahydrofolate:L-glutamate ligase (ADP-forming) (rxn01210), EC 6.3.2.12
   ATP + L-Glutamate + 10-Formyltetrahydrofolate → H+ + ADP + Phosphate + 10-Formyl-THF-L-glutamate  (cyrosol)

254. aminopeptidase (rxn12637), EC 3.4.13.18
   H2O + gly-asp-L ⇌ L-Aspartate + Glycine  (cyrosol)

255. Gly-Cys aminopeptidase (rxn12844), EC 3.4.11.2
   H2O + Gly-Cys ⇌ Glycine + L-Cysteine  (cyrosol)

256. aminopeptidase (rxn12645)
   H2O + gly-asn-L ⇌ Glycine + L-Asparagine  (cyrosol)

257. Gly-Leu aminopeptidase (rxn12845), EC 3.4.11.2
   H2O + Gly-Leu ⇌ Glycine + L-Leucine  (cyrosol)

258. aminopeptidase (rxn12641), EC 3.4.13.18
   H2O + L-alanylglycine ⇌ L-Alanine + Glycine  (cyrosol)

259. aminopeptidase (rxn12646), EC 3.4.13.18
   H2O + Gly-Gln ⇌ Glycine + L-Glutamine  (cyrosol)

260. Gly-Phe aminopeptidase (rxn12846), EC 3.4.11.2
   H2O + Gly-Phe ⇌ Glycine + L-Phenylalanine  (cyrosol)

261. Gly-Try aminopeptidase (rxn12847), EC 3.4.11.2
   H2O + Gly-Tyr ⇌ Glycine + L-Tyrosine  (cyrosol)

262. aminopeptidase (rxn12635), EC 3.4.13.18
   H2O + Gly-Met ⇌ L-Methionine + Glycine  (cyrosol)

263. thiazole phosphate synthesis (rxn09310)
   ATP + 1-deoxy-D-xylulose5-phosphate + L-Cysteine + L-Tyrosine → CO2 + H2O + PPi + L-Alanine + 4-Hydroxy-benzylalcohol + AMP + 4-Methyl-5--2-phosphoethyl-thiazole  (cyrosol)

264. aminopeptidase (rxn12633), EC 3.4.13.18
   H2O + ala-L-asp-L ⇌ L-Alanine + L-Aspartate  (cyrosol)

265. aminopeptidase (rxn12642), EC 3.4.13.18
   H2O + Ala-His ⇌ L-Alanine + L-Histidine  (cyrosol)

266. aminopeptidase (rxn12639), EC 3.4.13.18
   H2O + Ala-Gln ⇌ L-Alanine + L-Glutamine  (cyrosol)

267. rxn05144
   Glyceraldehyde3-phosphate + L-Glutamine + D-Ribulose5-phosphate → 2 H+ + 3 H2O + Pyridoxal phosphate + Phosphate + L-Glutamate  (cyrosol)

268. 4-hydroxy-benzyl-alcohol dehydrogenase (rxn12239)
   NAD + 4-Hydroxy-benzylalcohol → H+ + NADH + p-Hydroxybenzaldehyde  (cyrosol)
   Genes: unknown gene

269. Threonine dehydrogenase (rxn13847)
   CoA + L-Threonine → Acetyl-CoA + Glycine + H2  (cyrosol)
   Genes: unknown gene

270. aldehyde dehydrogenase (glyoxylate, NAD) (rxn05734)
   H2O + Glyoxalate + NAD ⇌ 2 H+ + Oxalate + NADH  (cyrosol)

271. Vitamin ABC transport (rxn05187)
   ATP [cyrosol] + H2O [cyrosol] + Vitamin B12 [extracellular] → H+ [cyrosol] + ADP [cyrosol] + Phosphate [cyrosol] + Vitamin B12 [cyrosol]

272. Orthophosphate-ABC transport (rxn05145), EC 3.6.3.27
   ATP [cyrosol] + H2O [cyrosol] + Phosphate [extracellular] ⇌ H+ [cyrosol] + ADP [cyrosol] + 2 Phosphate [cyrosol]

273. 3-Oxooctodecanoyl-ACP:malonyl-[acyl-carrier-protein] C-acyltransferase (decarboxylating) (rxn05460), EC 2.3.1.0
   H+ + hexadecanoyl-acp + Malonyl-acyl-carrierprotein- → CO2 + ACP + 3-Oxooctodecanoyl-ACP  (cyrosol)

274. 3-Hydroxyoctodecanoyl-ACP:NADP+ oxidoreductase (rxn05461), EC 1.1.1.0
   H+ + NADPH + 3-Oxooctodecanoyl-ACP ⇌ NADP + 3-Hydroxyoctodecanoyl-ACP  (cyrosol)

275. betaine (glycine betaine) transport in/out via proton symport (rxn05579), EC 2.A.1.6.-
   H+ [extracellular] + BET [extracellular] ⇌ H+ [cyrosol] + BET [cyrosol]

276. Sulfate-ABC transport (rxn05153), EC 3.6.3.25
   ATP [cyrosol] + H2O [cyrosol] + Sulfate [extracellular] → H+ [cyrosol] + ADP [cyrosol] + Phosphate [cyrosol] + Sulfate [cyrosol]

277. Sulfate adenyltransferase (rxn09240), EC 2.7.7.4
   ATP + H2O + GTP + Sulfate ⇌ PPi + GDP + Phosphate + APS  (cyrosol)

278. sulfate transport in via proton symport (rxn05651), EC 2.A.53.-.-
   H+ [extracellular] + Sulfate [extracellular] ⇌ H+ [cyrosol] + Sulfate [cyrosol]

279. fumarate transport in/out via proton symport (rxn05561), EC 2.A.56.-.-
   H+ [extracellular] + Fumarate [extracellular] ⇌ H+ [cyrosol] + Fumarate [cyrosol]

280. S-(5-deoxy-D-ribos-5-yl)-L-homocysteine homocysteine-lyase (rxn05958), EC 4.4.1.21
   S-Ribosylhomocysteine → Homocysteine + 4-5-dihydroxy-2-3-pentanedione  (cyrosol)

281. NAD kinase (dTTP) (rxn10060), EC 2.7.1.23
   TTP + NAD ⇌ NADP + dTDP  (cyrosol)

282. potassium transport out via proton antiport (rxn05596), EC 2.A.37.-.-
   H+ [extracellular] + K+ [cyrosol] ⇌ H+ [cyrosol] + K+ [extracellular]

283. Lysophospholipase L2 (2-acylglycerophosphoethanolamine, n-C14:1) (rxn08840), EC 3.1.1.5
   H2O + 2-Acyl-sn-glycero-3-phosphoethanolamine tetradec-7-enoyl → H+ + Glycerophosphoethanolamine + tetradecenoate  (cyrosol)

284. FACOAL150(ISO) (rxn05249), EC 6.2.1.3
   H+ + ATP + CoA + fa3 → PPi + AMP + fa3coa  (cyrosol)

285. Undecaprenyl-diphospho-N-acetylmuramoyl-(N-acetylglucosamine)- (rxn03409), EC 6.3.1.2
   ATP + Undecaprenyl-diphospho-N-acetylmuramoyl--N-acetylglucosamine-L-ala-D-glu-meso-2-6-diaminopimeloyl-D-ala-D-ala + NH3 → H+ + ADP + Phosphate + Undecaprenyl-diphospho-N-acetylmuramoyl-(N-acetylglucosamine)-L-alanyl-D-glutaminyl-meso-2,6-diaminopimeloyl-D-alanyl-D-alanine  (cyrosol)

286. Nitrate-ABC transport (rxn05171), EC 3.6.3.26
   ATP [cyrosol] + H2O [cyrosol] + Nitrate [extracellular] → H+ [cyrosol] + ADP [cyrosol] + Phosphate [cyrosol] + Nitrate [cyrosol]

287. Nitrate reductase (Menaquinol-8) (rxn10121)
   2 H+ [cyrosol] + Nitrate [cyrosol] + Menaquinol 8 [cyrosol] → H2O [cyrosol] + 2 H+ [extracellular] + Menaquinone 8 [cyrosol] + Nitrite [cyrosol]
   Genes: unknown gene

288. L-Lactate dehydrogenase (menaquinone) (rxn08793), EC 1.1.2.3
   L-Lactate + Menaquinone 8 → Pyruvate + Menaquinol 8  (cyrosol)

289. dihydroorotic acid (menaquinone-8) (rxn08336), EC 1.3.3.1
   S-Dihydroorotate + Menaquinone 8 → Orotate + Menaquinol 8  (cyrosol)

290. Lysophospholipase L2 (2-acylglycerophosphoglycerol, n-C14:1) (rxn08847), EC 3.1.1.5
   H2O + 2-Acyl-sn-glycero-3-phosphoglycerol tetradec-7-enoyl → H+ + Glycerophosphoglycerol + tetradecenoate  (cyrosol)

291. GTP 7,8-8,9-dihydrolase (rxn00299), EC 3.5.4.16
   H2O + GTP → H+ + Formate + 7,8-Dihydroneopterin 3'-triphosphate  (cyrosol)

292. formate transport in via proton symport (rxn05559)
   H+ [extracellular] + Formate [extracellular] ⇌ H+ [cyrosol] + Formate [cyrosol]

293. 6-methyl-heptanoyl-ACP:malonyl-[acyl-carrier-protein] C-acyltransferase (decarboxylating) (rxn05417), EC 2.3.1.0
   H+ + Malonyl-acyl-carrierprotein- + 6-methyl-heptanoyl-ACP → CO2 + ACP + 8-methyl-3-oxo-nonanoyl-ACP  (cyrosol)

294. 8-methyl-3-oxo-nonanoyl-ACP:NADP+ oxidoreductase (rxn05418), EC 1.1.1.0
   H+ + NADPH + 8-methyl-3-oxo-nonanoyl-ACP ⇌ NADP + 8-methyl-3-hydroxy-nonanoyl-ACP  (cyrosol)

295. 8-methyl-nonanoyl-ACP:malonyl-[acyl-carrier-protein] C-acyltransferase (decarboxylating) (rxn05421), EC 2.3.1.0
   H+ + Malonyl-acyl-carrierprotein- + 8-methyl-nonanoyl-ACP → CO2 + ACP + 10-methyl-3-oxo-undecanoyl-ACP  (cyrosol)

296. 10-methyl-3-oxo-undecanoyl-ACP:NADP+ oxidoreductase (rxn05422), EC 1.1.1.0
   H+ + NADPH + 10-methyl-3-oxo-undecanoyl-ACP ⇌ NADP + 10-methyl-3-hydroxy-undecanoyl-ACP  (cyrosol)

297. Thiosulfate-ABC transport (rxn05176), EC 3.6.3.25, 7.3.2.d
   ATP [cyrosol] + H2O [cyrosol] + H2S2O3 [extracellular] → H+ [cyrosol] + ADP [cyrosol] + H2S2O3 [cyrosol] + Phosphate [cyrosol]

298. cysteine synthase (Thiosulfate) (rxn05733), EC 2.5.1.47
   H2S2O3 + trdrd + O-Acetyl-L-serine → Acetate + trdox + Sulfite + L-Cysteine  (cyrosol)

299. 2-Acetolactate methylmutase (rxn02187), EC 1.1.1.86
   ALCTT ⇌ 2-Oxo-3-hydroxyisovalerate  (cyrosol)

300. Na+:proline symport (rxn05221)
   Na+ [extracellular] + L-Proline [extracellular] ⇌ Na+ [cyrosol] + L-Proline [cyrosol]

301. ATP:5-dehydro-2-deoxy-D-gluconate 6-phosphotransferase (rxn03932), EC 2.7.1.92
   ATP + DKH ⇌ ADP + DKHP  (cyrosol)

302. FACOAL160(ISO) (rxn05250), EC 6.2.1.3
   H+ + ATP + CoA + fa6 → PPi + AMP + fa6coa  (cyrosol)

303. chromate transport out via proton antiport (rxn05526), EC 2.A.51.-.-
   H+ [extracellular] + chromate [cyrosol] ⇌ H+ [cyrosol] + chromate [extracellular]

304. maltohexaose transport via ABC system (rxn10174)
   ATP [cyrosol] + H2O [cyrosol] + Maltohexaose [extracellular] → H+ [cyrosol] + ADP [cyrosol] + Phosphate [cyrosol] + Maltohexaose [cyrosol]

305. Amylomaltase (maltohexaose) (rxn08129), EC 2.4.1.25
   Maltose + Maltohexaose ⇌ D-Glucose + Maltoheptaose  (cyrosol)

306. Lactose galactohydrolase (rxn00816), EC 3.2.1.108
   H2O + LACT ⇌ D-Glucose + Galactose  (cyrosol)

307. Amylomaltase (maltotriose) (rxn08126), EC 2.4.1.25
   Maltose + Amylotriose ⇌ D-Glucose + Maltotetraose  (cyrosol)

308. Amylomaltase (maltotetraose) (rxn08127), EC 2.4.1.25
   Maltose + Maltotetraose ⇌ D-Glucose + Maltopentaose  (cyrosol)

309. beta-glucosidase (methyl-alpha-D-glucoside) (rxn09978), EC 3.2.1.21
   H2O + alpha-Methyl-D-glucoside ⇌ D-Glucose + Methanol  (cyrosol)

310. Amylomaltase (maltopentaose) (rxn08128), EC 2.4.1.25
   Maltose + Maltopentaose ⇌ D-Glucose + Maltohexaose  (cyrosol)

311. beta-glucosidase (rxn09979), EC 3.2.1.21
   H2O + beta-Methylglucoside ⇌ D-Glucose + Methanol  (cyrosol)

312. hydrogen peroxide reductase (thioredoxin) (rxn09296), EC 1.11.1.-
   trdrd + H2O2 → 2 H2O + trdox  (cyrosol)

313. D-xylose transport in via proton symport (rxn05671)
   H+ [extracellular] + Xylose [extracellular] ⇌ H+ [cyrosol] + Xylose [cyrosol]

314. Taurine-ABC transport (rxn05172), EC 3.6.3.36
   ATP [cyrosol] + H2O [cyrosol] + Taurine [extracellular] → H+ [cyrosol] + ADP [cyrosol] + Phosphate [cyrosol] + Taurine [cyrosol]

315. PIt8 (rxn05313), EC 2.A.58.-.-
   3 Na+ [extracellular] + Phosphate [extracellular] ⇌ Phosphate [cyrosol] + 3 Na+ [cyrosol]

316. D-Glucose-ABC transport (rxn05147), EC 7.5.2.-
   ATP [cyrosol] + H2O [cyrosol] + D-Glucose [extracellular] → H+ [cyrosol] + ADP [cyrosol] + D-Glucose [cyrosol] + Phosphate [cyrosol]

317. FACOAL170(ISO) (rxn05252), EC 6.2.1.3
   H+ + ATP + CoA + fa11 → PPi + AMP + fa11coa  (cyrosol)

318. Ammonia transport via diffusion (rxn05466)
   NH3 [extracellular] ⇌ NH3 [cyrosol]

319. L-Arabinose-ABC transport (rxn05173)
   ATP [cyrosol] + H2O [cyrosol] + L-Arabinose [extracellular] → H+ [cyrosol] + ADP [cyrosol] + Phosphate [cyrosol] + L-Arabinose [cyrosol]

320. L-Glutamine-ABC transport (rxn05155), EC 3.6.3.21
   ATP [cyrosol] + H2O [cyrosol] + L-Glutamine [extracellular] → H+ [cyrosol] + ADP [cyrosol] + Phosphate [cyrosol] + L-Glutamine [cyrosol]

321. ADPribose ribophosphohydrolase (rxn00775), EC 3.6.1.-
   H2O + ADPribose → ribose-5-phosphate + AMP  (cyrosol)

322. Hypoxanthine ion-coupled transport (rxn05201)
   H+ [extracellular] + HYXN [extracellular] ⇌ H+ [cyrosol] + HYXN [cyrosol]

323. ATP synthase (four protons for one ATP) (rxn10042), EC 3.6.3.14
   ADP [cyrosol] + Phosphate [cyrosol] + 4 H+ [extracellular] ⇌ 3 H+ [cyrosol] + ATP [cyrosol] + H2O [cyrosol]

324. arsenobetaine transport in via proton symport (rxn05505)
   H+ [extracellular] + ARSENOBETAINE [extracellular] ⇌ H+ [cyrosol] + ARSENOBETAINE [cyrosol]

325. ATP:Sedoheptulose 7-phosphate 1-phosphotransferase (rxn01343), EC 2.7.1.11
   ATP + Sedoheptulose7-phosphate ⇌ ADP + Sedoheptulose 1,7-bisphosphate  (cyrosol)

326. D-lactate dehydrogenase (rxn08783), EC 1.1.-.-
   D-Lactate + Ubiquinone-8 → Pyruvate + Ubiquinol-8  (cyrosol)

327. L-Lactate dehydrogenase (ubiquinone) (rxn08792), EC 1.1.2.3
   L-Lactate + Ubiquinone-8 → Pyruvate + Ubiquinol-8  (cyrosol)

328. succinate transporter in/out via proton symport (rxn05654), EC 2.A.56.-.-
   H+ [extracellular] + Succinate [extracellular] ⇌ H+ [cyrosol] + Succinate [cyrosol]

329. iron (II) transport via ABC system (rxn05555)
   ATP [cyrosol] + H2O [cyrosol] + Fe2+ [extracellular] → H+ [cyrosol] + ADP [cyrosol] + Phosphate [cyrosol] + Fe2+ [cyrosol]

330. 4-methyl-pentanoyl-ACP:malonyl-[acyl-carrier-protein] C-acyltransferase (decarboxylating) (rxn05413), EC 2.3.1.0
   H+ + Malonyl-acyl-carrierprotein- + 4-methyl-pentanoyl-ACP → CO2 + ACP + 6-methyl-3-oxo-heptanoyl-ACP  (cyrosol)

331. 6-methyl-3-oxo-heptanoyl-ACP:NADP+ oxidoreductase (rxn05414), EC 1.1.1.0
   H+ + NADPH + 6-methyl-3-oxo-heptanoyl-ACP ⇌ NADP + 6-methyl-3-hydroxy-heptanoyl-ACP  (cyrosol)

332. FACOAL140(ISO) (rxn05247), EC 6.2.1.3
   H+ + ATP + CoA + fa1 → PPi + AMP + fa1coa  (cyrosol)

333. chlorideion transport out via diffusion (rxn10473)
   Cl- [extracellular] ⇌ Cl- [cyrosol]
   Genes: unknown gene

334. Biotin ABC transporter (rxn05223)
   ATP [cyrosol] + H2O [cyrosol] + BIOT [extracellular] → H+ [cyrosol] + ADP [cyrosol] + Phosphate [cyrosol] + BIOT [cyrosol]

335. MECDPDH (rxn05293)
   H+ + 2-C-methyl-D-erythritol2-4-cyclodiphosphate + NADH → H2O + NAD + 1-Hydroxy-2-methyl-2-butenyl 4-diphosphate  (cyrosol)

336. guanylate kinase (GMP:dATP) (rxn09562), EC 2.7.4.8
   dATP + GMP ⇌ GDP + dADP  (cyrosol)

337. melibiose transport in via symport (rxn05612)
   H+ [extracellular] + Melibiose [extracellular] ⇌ H+ [cyrosol] + Melibiose [cyrosol]

338. FACOAL150(anteiso) (rxn05248), EC 6.2.1.3
   H+ + ATP + CoA + fa4 → PPi + AMP + fa4coa  (cyrosol)

339. 12-methyl-tridecanoyl-ACP:malonyl-[acyl-carrier-protein] C-acyltransferase (decarboxylating) (rxn05429), EC 2.3.1.0
   H+ + Malonyl-acyl-carrierprotein- + 12-methyl-tridecanoyl-ACP → CO2 + ACP + 14-methyl-3-oxo-pentadecanoyl-ACP  (cyrosol)

340. 14-methyl-3-oxo-pentadecanoyl-ACP:NADP+ oxidoreductase (rxn05430), EC 1.1.1.0
   H+ + NADPH + 14-methyl-3-oxo-pentadecanoyl-ACP ⇌ NADP + 14-methyl-3-hydroxy-pentadecanoyl-ACP  (cyrosol)

341. adenylate kinase (Inorganic triphosphate) (rxn10052), EC 2.7.4.3
   H+ + AMP + Triphosphate ⇌ ADP + PPi  (cyrosol)

342. Carbonic acid hydro-lyase (rxn00102), EC 4.2.1.1
   H+ + H2CO3 ⇌ CO2 + H2O  (cyrosol)

343. FACOAL170(anteiso) (rxn05251), EC 6.2.1.3
   H+ + ATP + CoA + fa12 → fa12coa + PPi + AMP  (cyrosol)

344. cadmium transport out via ABC system (rxn05516), EC 3.6.3.3
   ATP [cyrosol] + H2O [cyrosol] + Cd2+ [cyrosol] → H+ [cyrosol] + ADP [cyrosol] + Phosphate [cyrosol] + Cd2+ [extracellular]

345. Maltotriose transport via ABC system (rxn05608), EC 3.6.3.18
   ATP [cyrosol] + H2O [cyrosol] + Amylotriose [extracellular] → H+ [cyrosol] + ADP [cyrosol] + Phosphate [cyrosol] + Amylotriose [cyrosol]

346. dihydoorotic acid dehydrogenase (quinone8) (rxn08335), EC 1.3.3.1
   S-Dihydroorotate + Ubiquinone-8 → Orotate + Ubiquinol-8  (cyrosol)

347. Mercury (Hg+2) ABC transporter (rxn10343)
   ATP [cyrosol] + H2O [cyrosol] + Hg2+ [cyrosol] → H+ [cyrosol] + ADP [cyrosol] + Phosphate [cyrosol] + Hg2+ [extracellular]

348. Lysophospholipase L2 (2-acylglycerophosphotidate, n-C14:1) (rxn08819), EC 3.1.1.5
   H2O + 2-tetradec-7-enoyl-sn-glycerol 3-phosphate → H+ + Glycerol-3-phosphate + tetradecenoate  (cyrosol)

349. 10-methyl-undecanoyl-ACP:malonyl-[acyl-carrier-protein] C-acyltransferase (decarboxylating) (rxn05425), EC 2.3.1.0
   H+ + Malonyl-acyl-carrierprotein- + 10-methyl-undecanoyl-ACP → CO2 + ACP + 12-methyl-3-oxo-tridecanoyl-ACP  (cyrosol)

350. 12-methyl-3-oxo-tridecanoyl-ACP:NADP+ oxidoreductase (rxn05426), EC 1.1.1.0
   H+ + NADPH + 12-methyl-3-oxo-tridecanoyl-ACP ⇌ NADP + 12-methyl-3-hydroxy-tridecanoyl-ACP  (cyrosol)

351. Undecaprenyl-diphospho-N-acetylmuramoyl-(N-acetylglucosamine)- (rxn03406), EC 6.3.1.2
   ATP + NH3 + Undecaprenyl-diphospho-N-acetylmuramoyl-(N-acetylglucosamine)-L-alanyl-D-glutamyl-L-lysyl-D-alanyl-D-alanine → H+ + ADP + Phosphate + Undecaprenyl-diphospho-N-acetylmuramoyl-(N-acetylglucosamine)-L-alanyl-D-glutaminyl-L-lysyl-D-alanyl-D-alanine  (cyrosol)

352. 3-Hydroxy-2-methylpropanoate:NAD+ oxidoreductase (rxn01480), EC 1.1.1.31
   NAD + 3-Hydroxyisobutyrate ⇌ H+ + NADH + 3-Oxo-2-methylpropanoate  (cyrosol)

353. Cob(1)alamin transport via ABC system (rxn10147), EC 3.6.3.33
   ATP [cyrosol] + H2O [cyrosol] + Cbl [extracellular] → H+ [cyrosol] + ADP [cyrosol] + Phosphate [cyrosol] + Cbl [cyrosol]

354. aldehyde dehydrogenase (aminoacetaldehyde, NAD) (rxn05735)
   H2O + NAD + Aminoacetaldehyde → 2 H+ + NADH + Glycine  (cyrosol)

355. aminopeptidase (rxn12638)
   H2O + gly-pro-L → H+ + Glycine + L-Proline  (cyrosol)

356. aminopeptidase (rxn12643), EC 3.4.13.18
   H2O + Ala-Leu → L-Alanine + L-Leucine  (cyrosol)

357. Proton sodium antiport (rxn05209)
   H+ [cyrosol] + Na+ [extracellular] ⇌ Na+ [cyrosol] + H+ [extracellular]

358. Uracil ion-coupled transport (rxn05197), EC 2.A.40.-.-
   H+ [extracellular] + Uracil [extracellular] ⇌ H+ [cyrosol] + Uracil [cyrosol]

359. Lead (Pb+2) ABC transporter (rxn10344)
   ATP [cyrosol] + H2O [cyrosol] + Pb [cyrosol] → H+ [cyrosol] + ADP [cyrosol] + Phosphate [cyrosol] + Pb [extracellular]

360. Maltose-ABC transport (rxn05170), EC 3.6.3.18, 3.6.3.19, 3.A.1.1.-
   ATP [cyrosol] + H2O [cyrosol] + Maltose [extracellular] → H+ [cyrosol] + ADP [cyrosol] + Phosphate [cyrosol] + Maltose [cyrosol]

361. Urea transport via facilitate diffusion (rxn05667)
   Urea [extracellular] ⇌ Urea [cyrosol]
   Genes: unknown gene

362. Cobalamin uptake in via ABC transport (rxn05515), EC 3.6.3.33
   ATP [cyrosol] + H2O [cyrosol] + Vitamin B12r [extracellular] → H+ [cyrosol] + ADP [cyrosol] + Phosphate [cyrosol] + Vitamin B12r [cyrosol]

363. Pyrophosphate phosphohydrolase (rxn00001), EC 3.6.1.1
   H2O + PPi → 2 H+ + 2 Phosphate  (cyrosol)

364. riboflavin transport in/out via proton symport (rxn05645)
   H+ [extracellular] + Riboflavin [extracellular] ⇌ H+ [cyrosol] + Riboflavin [cyrosol]

365. magnesium transport via ABC system (rxn10571), EC 3.6.3.2
   ATP [cyrosol] + H2O [cyrosol] + Mg [extracellular] → H+ [cyrosol] + ADP [cyrosol] + Phosphate [cyrosol] + Mg [cyrosol]
   Genes: unknown gene

366. Fe3+-ABC transport (rxn05195), EC 3.6.3.30
   ATP [cyrosol] + H2O [cyrosol] + fe3 [extracellular] → H+ [cyrosol] + ADP [cyrosol] + Phosphate [cyrosol] + fe3 [cyrosol]
   Genes: unknown gene

367. rxn04132
   H2O + 5-Hydroxyisourate → CO2 + (R)-Allantoin  (cyrosol)
   Genes: unknown gene

368. rxn04133
   H2O + 5-Hydroxyisourate ⇌ CO2 + Allantoin  (cyrosol)
   Genes: unknown gene

369. H2Ot5 (rxn05319)
   H2O [cyrosol] → H2O [extracellular]
   Genes: unknown gene

370. CO2 transport via diffusion (rxn05467)
   CO2 [extracellular] ⇌ CO2 [cyrosol]
   Genes: unknown gene

371. O2 transport via diffusion (rxn05468)
   O2 [extracellular] ⇌ O2 [cyrosol]
   Genes: unknown gene

372. L-2-amino-3-oxobutanoate decarboxylation (spontaneous) (rxn02666)
   H+ + L-2-Amino-acetoacetate → CO2 + Aminoacetone  (cyrosol)
   Genes: unknown gene

373. Ethanolamine:oxygen oxidoreductase (deaminating) (rxn01072), EC 1.4.3.8
   NH3 + H2O2 + Glycolaldehyde → H2O + Aminoethanol + O2  (cyrosol)
   Genes: unknown gene

374. (E)-nonaprenyl-diphosphate:isopentenyl-diphosphatenonaprenyltranstransferase (rxn14012), EC 2.5.1.-
   PPi + all trans Decaprenyl diphosphate → Isopentenyldiphosphate + Solanesyl diphosphate  (cyrosol)
   Genes: unknown gene

375. PPTT (rxn03892), EC 2.5.1.-
   Isopentenyldiphosphate + pendp → PPi + all-trans-Hexaprenyl diphosphate  (cyrosol)

376. trans-hexaprenyltranstransferase (rxn03891), EC 2.5.1.-
   Isopentenyldiphosphate + all-trans-Hexaprenyl diphosphate → PPi + all-trans-Heptaprenyl diphosphate  (cyrosol)

377. GGTT (rxn05287), EC 2.5.1.81
   Isopentenyldiphosphate + Geranylgeranyl diphosphate → PPi + pendp  (cyrosol)

378. Farnesyl diphosphate:Isopentenyl diphosphate farnesyl transferase (rxn03843), EC 2.5.1.-
   Isopentenyldiphosphate + Farnesyldiphosphate → PPi + trans,trans,cis-Geranylgeranyl diphosphate  (cyrosol)

379. (E)-octaprenyl-diphosphate:isopentenyl-diphosphate (rxn05028), EC 2.5.1.11
   PPi + Solanesyl diphosphate → Isopentenyldiphosphate + Farnesylfarnesylgeraniol  (cyrosol)
   Genes: unknown gene

380. 1,4-dihydroxy-2-naphthoate octaprenyltransferase (rxn08333), EC 2.5.1.74
   H+ + Farnesylfarnesylgeraniol + 1-4-Dihydroxy-2-naphthoate → CO2 + PPi + 2-Demethylmenaquinol 8  (cyrosol)
   Genes: unknown gene

381. S-adenosylmethione:2-demthylmenaquinole methyltransferase (menaquinone 8) (rxn08130), EC 2.1.1.163
   S-Adenosyl-L-methionine + 2-Demethylmenaquinol 8 → H+ + S-Adenosyl-homocysteine + Menaquinol 8  (cyrosol)
   Genes: unknown gene

382. S-adenosyl-L-methionine:cobalt-factor-II C20-methyltransferase (rxn04046), EC 2.1.1.151
   S-Adenosyl-L-methionine + Cobalt-precorrin 2 ⇌ H+ + S-Adenosyl-homocysteine + Cobalt-precorrin 3  (cyrosol)

383. Methyltransferase (rxn11944), EC 2.1.1.-
   H+ + 5-Methyltetrahydropteroyltri-L-glutamate + S-Adenosyl-homocysteine ⇌ Tetrahydropteroyltri-L-glutamate + S-Adenosyl-L-methionine  (cyrosol)

384. Biotin synthase (rxn08180), EC 2.8.1.6
   S-Adenosyl-L-methionine + Dethiobiotin + S → H+ + L-Methionine + 5'-Deoxyadenosine + BIOT  (cyrosol)

385. NADH dehydrogenase (demethylmenaquinone-8 & 2.8 protons) (rxn10124), EC 1.6.5.3
   NAD [cyrosol] + 2.8 H+ [extracellular] + 2-Demethylmenaquinol 8 [cyrosol] → 3.8 H+ [cyrosol] + NADH [cyrosol] + 2-Demethylmenaquinone 8 [cyrosol]
   Genes: unknown gene

386. isochorismate:2-oxoglutarate:cyclodienyltransferase(decarboxylating, (rxn04675), EC 2.5.1.64
   H+ + 2-Oxoglutarate + Isochorismate → CO2 + Pyruvate + SHCHC  (cyrosol)
   Genes: unknown gene

387. L-Arginine,NADPH:oxygen oxidoreductase (nitric-oxide-forming) (rxn00399), EC 1.14.13.39
   H+ + 2 H2O + NADP + 2 Citrulline + 2 NO → 2 L-Arginine + NADPH + 3 O2  (cyrosol)
   Genes: unknown gene

388. arginine/ornithine antiporter (rxn10131)
   Ornithine [cyrosol] + L-Arginine [extracellular] ⇌ L-Arginine [cyrosol] + Ornithine [extracellular]

389. ornithine transport via diffusion (extracellular to periplasm) (rxn10824)
   Ornithine [extracellular] → Ornithine [cyrosol]
   Genes: unknown gene

390. Branched chain amino acid:H+ symporter (Leucine) (rxn05243)
   H+ [extracellular] + L-Leucine [extracellular] → H+ [cyrosol] + L-Leucine [cyrosol]
   Genes: unknown gene

391. 2-octaprenyl-6-methoxyphenol hydroxylase (rxn12224)
   O2 + 2-Octaprenyl-6-methoxyphenol → H2O + 2-Octaprenyl-6-methoxy-1,4-benzoquinone  (cyrosol)
   Genes: unknown gene

392. (S)-3-methyl-2-oxopentanoate:NAD+ 2-oxidoreductase (rxn02269), EC 1.2.1.25
   CoA + NAD + 3MOP → CO2 + NADH + 2-Methylbutyryl-CoA  (cyrosol)
   Genes: unknown gene

393. Allantoin amidohydrolase (rxn01748), EC 3.5.2.5
   H+ + Allantoate → H2O + Allantoin  (cyrosol)
   Genes: unknown gene

394. PHEt6 (rxn05306), EC 2.A.3.1.-
   H+ [extracellular] + L-Phenylalanine [extracellular] → H+ [cyrosol] + L-Phenylalanine [cyrosol]
   Genes: unknown gene

395. L-alanine transport in via proton symport (rxn05496)
   H+ [extracellular] + L-Alanine [extracellular] → H+ [cyrosol] + L-Alanine [cyrosol]
   Genes: unknown gene

396. 3-hydroxyadipyl-CoA dehydrogenase (rxn12773)
   (3S)-3-Hydroxyadipyl-CoA → 3-Oxoadipyl-CoA + H2  (cyrosol)
   Genes: unknown gene

397. HISt2 (rxn05299)
   H+ [extracellular] + L-Histidine [extracellular] → H+ [cyrosol] + L-Histidine [cyrosol]
   Genes: unknown gene

398. O-Succinylbenzoyl-CoA 1,4-dihydroxy-2-naphthoate-lyase (rxn02898), EC 4.1.3.36
   Succinylbenzoyl-CoA → CoA + 1-4-Dihydroxy-2-naphthoate  (cyrosol)
   Genes: unknown gene

399. TECA4S (rxn10197)
   H2O + 30 UDP-N-acetyl-D-galactosamine + 30 UDP-glucose → 30 UMP + 30 UDP + tcam  (cyrosol)
   Genes: unknown gene

400. TYRt6 (rxn05301), EC 2.A.3.1.-
   H+ [extracellular] + L-Tyrosine [extracellular] → H+ [cyrosol] + L-Tyrosine [cyrosol]
   Genes: unknown gene

401. ZN2t4 (rxn05315)
   H+ [cyrosol] + K+ [cyrosol] + Zn2+ [extracellular] → H+ [extracellular] + K+ [extracellular] + Zn2+ [cyrosol]
   Genes: unknown gene

402. 4-Methyl-2-oxopentanoate:NAD+ oxidoreductase (rxn01207), EC 1.2.1.25
   CoA + NAD + 4MOP → CO2 + NADH + Isovaleryl-CoA  (cyrosol)
   Genes: unknown gene

403. calcium transport in/out via proton antiporter (rxn05514), EC 2.A.19.-.-
   H+ [cyrosol] + Ca2+ [extracellular] → H+ [extracellular] + Ca2+ [cyrosol]
   Genes: unknown gene

404. cobalt transport in/out via permease (no H+) (rxn10474)
   Co2+ [extracellular] → Co2+ [cyrosol]
   Genes: unknown gene

405. 2-octaprenylphenol hydroxylase (rxn12225)
   O2 + 2 2-Octaprenylphenol → 2 2-Octaprenyl-6-hydroxyphenol  (cyrosol)
   Genes: unknown gene

406. nitric oxide, NAD(P)H2:oxygen oxidoreductase (rxn03990), EC 1.14.12.17
   NADH + 2 O2 + 2 NO → H+ + NAD + 2 Nitrate  (cyrosol)
   Genes: unknown gene

407. L-lysine reversible transport via proton symport (rxn09674)
   H+ [extracellular] + L-Lysine [extracellular] → H+ [cyrosol] + L-Lysine [cyrosol]
   Genes: unknown gene

408. 4-amino-2-methyl-5-phosphomethylpyrimidine synthetase (rxn08131)
   H2O + NAD + AIR → 4 H+ + 2 Formate + NADH + 4-Amino-5-phosphomethyl-2-methylpyrimidine  (cyrosol)
   Genes: unknown gene

409. Octadecanoate transport via proton symport (rxn10161)
   H+ [extracellular] + ocdca [extracellular] → H+ [cyrosol] + ocdca [cyrosol]
   Genes: unknown gene

410. Lactose transport via proton symport (rxn10169)
   H+ [extracellular] + LACT [extracellular] → H+ [cyrosol] + LACT [cyrosol]
   Genes: unknown gene

411. L-tryptophan transport in via proton symport (rxn05663), EC 2.A.3.1.-
   H+ [extracellular] + L-Tryptophan [extracellular] → H+ [cyrosol] + L-Tryptophan [cyrosol]
   Genes: unknown gene

412. L-methionine transport out via proton antiport (rxn05615)
   H+ [cyrosol] + L-Methionine [extracellular] → L-Methionine [cyrosol] + H+ [extracellular]
   Genes: unknown gene

413. Branched chain amino acid:H+ symporter (Isoleucine) (rxn05244)
   H+ [extracellular] + L-Isoleucine [extracellular] → H+ [cyrosol] + L-Isoleucine [cyrosol]
   Genes: unknown gene

414. NCAIR synthetase and NCAIR mutase (rxn05229)
   ATP + AIR + H2CO3 → H+ + ADP + Phosphate + 5'-Phosphoribosyl-4-carboxy-5-aminoimidazole  (cyrosol)
   Genes: unknown gene

415. Nitrogen:(NAD) oxidoreductase (N2O-forming) (rxn11937), EC 1.7.99.6
   H2O + NAD + N2 → NADH + Nitrous oxide  (cyrosol)
   Genes: unknown gene

416. EX_cys_L_e (rxn10998)
   L-Cysteine [extracellular] → L-Cysteine [cyrosol]
   Genes: unknown gene

417. manganese transport in via proton symport (rxn05618), EC 2.A.55.-.-
   H+ [extracellular] + Mn2+ [extracellular] → H+ [cyrosol] + Mn2+ [cyrosol]
   Genes: unknown gene

418. S-Adenosyl-L-methionine hydrolase (rxn00125), EC 3.3.1.2
   H+ + L-Homoserine + 5-Methylthioadenosine → H2O + S-Adenosyl-L-methionine  (cyrosol)
   Genes: unknown gene

419. glycogen synthase (ADPGlc) (rxn08615), EC 2.4.1.21
   ADPglucose + glycogen(n-1) ⇌ ADP + Glycogen  (cyrosol)

420. cpd00155 phosphorylase (rxn05740), EC 2.4.1.1
   H+ + Phosphate + Glycogen ⇌ Glucose-1-phosphate + glycogen(n-1)  (cyrosol)

421. Copper transport via ABC system (rxn10481)
   ATP [cyrosol] + H2O [cyrosol] + Cu2+ [extracellular] → H+ [cyrosol] + ADP [cyrosol] + Phosphate [cyrosol] + Cu2+ [cyrosol]

422. Copper export via ATPase (rxn05528), EC 3.6.3.4
   ATP [cyrosol] + H2O [cyrosol] + Cu2+ [cyrosol] ⇌ H+ [cyrosol] + ADP [cyrosol] + Phosphate [cyrosol] + Cu2+ [extracellular]